Glycerolipid metabolism in Collinsella sp. An307
Subsystem of 1965630.0 (lanl/friendlyNets), a genome-scale metabolic model of Collinsella sp. An307. It holds 3 reactions and 5 genes.
The model file names no subsystems; reactions are grouped by the subsystem or pathway that their identifiers have in BiGG, VMH, KEGG or MetaCyc, so a group may be only a fragment of its pathway.

1. ATP:glycerol 3-phosphotransferase (rxn00615_c0), EC 2.7.1.30
   Glycerol + ATP → ADP + H+ + Glycerol-3-phosphate  (cytosol)
   Genes: WP_087431427.1 or WP_087430684.1

2. Glycerol:NAD+ oxidoreductase (rxn00763_c0), EC 1.1.1.-, 1.1.1.1, 1.1.1.21
   NAD + Glycerol ⇌ NADH + H+ + D-Glyceraldehyde  (cytosol)
   Genes: WP_087429986.1 or WP_087429998.1

3. D-Glyceraldehyde:NAD+ oxidoreductase (rxn01286_c0), EC 1.2.1.3
   H2O + NAD + D-Glyceraldehyde → NADH + 2 H+ + Glycerate  (cytosol)
   Genes: WP_087429997.1

Genes: WP_087431427.1, WP_087430684.1, WP_087429986.1, WP_087429998.1, WP_087429997.1